Phenylobacterium-zucineum (paromita98/RECONSTRUCTION-OF-GENOME-SCALE-METABOLIC-MODEL): norspermidine biosynthesis
Organism: Phenylobacterium zucineum
3 reactions and 3 genes.

1. ATP:L-aspartate 4-phosphotransferase (rxn00337_c0), EC 2.7.2.4
   ATP + L-Aspartate <-> ADP + 4-Phospho-L-aspartate  (cytosol)
   Genes: NC_011144_1_929450_928230

2. L-Aspartate-4-semialdehyde:NADP+ oxidoreductase (phosphorylating) (rxn01643_c0), EC 1.2.1.11
   Phosphate + NADP + L-Aspartate4-semialdehyde <-> H+ + NADPH + 4-Phospho-L-aspartate  (cytosol)
   Genes: NC_011144_1_93136_92144

3. L-2,4-diaminobutyrate:2-oxoglutarate 4-aminotransferase (rxn04786_c0), EC 2.6.1.76
   L-Glutamate + L-Aspartate4-semialdehyde <-> 2-Oxoglutarate + L-2,4-Diaminobutyrate  (cytosol)
   Genes: NC_011144_1_1514384_1515604